AGORA2 Lactobacillus paracasei UW1: Purine synthesis
Organism: Lactobacillus paracasei UW1
11 reactions and 15 genes.
Reactions are grouped by the subsystem they have in other AGORA2 strains.

1. adenylsuccinate lyase (ADSL1r), EC 4.3.2.2
   N6-(1,2-Dicarboxyethyl)-AMP <-> AMP + Fumarate  (cytoplasm)
   Genes: LCAUW1_RS08180 or WP_003598332.1 or WP_003598332.1 or LCAUW1_RS08180
   Rhea 16856; KEGG R01083; MetaNetX MNXR95493

2. adenylosuccinate lyase (ADSL2r), EC 4.3.2.2
   (S)-2-[5-Amino-1-(5-phospho-D-ribosyl)imidazole-4-carboxamido]succinate <-> 5-Amino-1-(5-Phospho-D-ribosyl)imidazole-4-carboxamide + Fumarate  (cytoplasm)
   Genes: WP_003598332.1 or LCAUW1_RS08180 or LCAUW1_RS08180 or WP_003598332.1
   MetaNetX MNXR95494

3. Phosphoribosylaminoimidazolecarboxamide Formyltransferase (AICART), EC 2.1.2.3
   10-Formyltetrahydrofolate + 5-Amino-1-(5-Phospho-D-ribosyl)imidazole-4-carboxamide <-> 5-Formamido-1-(5-phospho-D-ribosyl)imidazole-4-carboxamide + 5,6,7,8-Tetrahydrofolate  (cytoplasm)
   Genes: 1051660.3.1798_12.peg
   Rhea 22195; KEGG R04560; MetaNetX MNXR95639

4. IMP Cyclohydrolase (IMPC), EC 2.1.2.3, 3.5.4.10
   Water + IMP <-> 5-Formamido-1-(5-phospho-D-ribosyl)imidazole-4-carboxamide  (cytoplasm)
   Genes: 1051660.3.1798_12.peg
   Rhea 18448; KEGG R01127; MetaNetX MNXR100783

5. Glutamine Phosphoribosyldiphosphate Amidotransferase (GLUPRT), EC 2.4.2.14
   L-glutamine + Water + 5-Phospho-alpha-D-ribose 1-diphosphate -> L-glutamate + Diphosphate + 5-Phospho-beta-D-ribosylamine  (cytoplasm)
   Genes: 1051660.3.1802.peg
   Rhea 14908; KEGG R01072; MetaNetX MNXR100287

6. phosphoribosylglycinamide synthetase (PRAGS), EC 6.3.4.13
   ATP + Glycine + 5-Phospho-beta-D-ribosylamine -> ADP + N1-(5-Phospho-D-ribosyl)glycinamide + proton + hydrogenphosphate  (cytoplasm)
   Genes: 1051660.3.1797.peg
   MetaNetX MNXR69784

7. phosphoribosylglycinamide formyltransferase, irreversible (GARFTi), EC 2.1.2.2
   10-Formyltetrahydrofolate + N1-(5-Phospho-D-ribosyl)glycinamide -> N2-Formyl-N1-(5-phospho-D-ribosyl)glycinamide + proton + 5,6,7,8-Tetrahydrofolate  (cytoplasm)
   Genes: 1051660.3.1799_3.peg or 1051660.3.1800_3.peg
   MetaNetX MNXR2551

8. Phosphoribosylformylglycinamidine Synthase (PRFGS), EC 6.3.5.3
   ATP + N2-Formyl-N1-(5-phospho-D-ribosyl)glycinamide + L-glutamine + Water -> ADP + 2-(Formamido)-N1-(5-phospho-D-ribosyl)acetamidine + L-glutamate + proton + hydrogenphosphate  (cytoplasm)
   Genes: 1051660.3.1803_5.peg or 1051660.3.1804_6.peg or 1051660.3.1805_7.peg
   MetaNetX MNXR103165

9. phosphoribosylaminoimidazole synthase (PRAIS), EC 6.3.3.1
   ATP + 2-(Formamido)-N1-(5-phospho-D-ribosyl)acetamidine -> ADP + 5-amino-1-(5-phospho-D-ribosyl)imidazole + 2 proton + hydrogenphosphate  (cytoplasm)
   Genes: 1051660.3.1801_8.peg
   MetaNetX MNXR103157

10. Phosphoribosylaminoimidazole carboxylase (AIRC4), EC 4.1.1.21
   5-amino-1-(5-phospho-D-ribosyl)imidazole + ATP + Bicarbonate -> 5-amino-1-(5-phospho-D-ribosyl)imidazole-4-carboxylate + ADP + proton + hydrogenphosphate  (cytoplasm)
   Genes: 1051660.3.1121_9.peg or 1051660.3.1807_9.peg or 1051660.3.1808_22.peg
   MetaNetX MNXR79878

11. phosphoribosylaminoimidazolesuccinocarboxamide synthase (PRASCSi), EC 6.3.2.6
   5-amino-1-(5-phospho-D-ribosyl)imidazole-4-carboxylate + L-aspartate + ATP -> (S)-2-[5-Amino-1-(5-phospho-D-ribosyl)imidazole-4-carboxamido]succinate + ADP + proton + hydrogenphosphate  (cytoplasm)
   Genes: 1051660.3.1806_10.peg
   MetaNetX MNXR103158

Genes: LCAUW1_RS08180, WP_003598332.1, 1051660.3.1798_12.peg, 1051660.3.1121_9.peg, 1051660.3.1807_9.peg, 1051660.3.1808_22.peg, 1051660.3.1799_3.peg, 1051660.3.1800_3.peg, 1051660.3.1802.peg, 1051660.3.1797.peg, 1051660.3.1801_8.peg, 1051660.3.1806_10.peg, 1051660.3.1803_5.peg, 1051660.3.1804_6.peg, 1051660.3.1805_7.peg